SRR9220536.asm1 (Gibbons-Lab/2021_microbiome_course_data): TCA cycle
Organism: an organism or community that the file does not name
4 reactions and 7 genes.
The model file names no subsystems; reactions are grouped by the subsystem or pathway that their identifiers have in BiGG, VMH, KEGG or MetaCyc, so a group may be only a fragment of its pathway.

- Fumarate + Menaquinol 6 => Menaquinone 6 + Succinate in the cytosol. FRD5 (EC 1.3.99.1), encoded by k141_115_146. MetaNetX MNXR99640.
- ATP + Bicarbonate + Pyruvate => ADP + H+ + Oxaloacetate + Phosphate in the cytosol. Pyruvate carboxylase (EC 6.4.1.1), encoded by k141_155_231 or k141_155_232. Rhea 20844, 20845; KEGG R00344; MetaNetX MNXR102391.
- Dihydrolipoamide + NAD+ => H+ + Lipoamide + NADH in the cytosol. Pyruvate dehydrogenase (dihydrolipoamide dehydrogenase) reversible (EC 1.8.1.4), encoded by k141_105_279 or k141_192_184 or k141_80_14. Rhea 33059, 33060; KEGG R01698; MetaNetX MNXR100066.
- 2-Oxoglutarate + H+ + Lipoamide <=> CO2 + S Succinyldihydrolipoamide in the cytosol. Oxoglutarate dehydrogenase (lipoamide) (EC 1.2.4.2), encoded by k141_176_125. MetaNetX MNXR95657.

Genes: k141_176_125, k141_115_146, k141_155_231, k141_155_232, k141_105_279, k141_192_184, k141_80_14